A KEGG organism pathway
Organism: Dolichospermum sp. UKL201 (Prokaryotes > Bacteria > Cyanobacteriota > Dolichospermum)
Derived from the reference map by orthology, which does not show that the pathway is active here.
Only part of this genome's gene assignments is listed here.

## Reaction sequence 1 (genes listed for only part of it)
(1) Pyruvate + Thiamin diphosphate => 2-(alpha-Hydroxyethyl)thiamine diphosphate. Pyruvate + Thiamin diphosphate <=> 2-(alpha-Hydroxyethyl)thiamine diphosphate + CO2 (R00014, EC 1.2.4.1). Catalysed by pyruvate dehydrogenase E1 component subunit alpha: pdhA (HEP80_16705).
(2) 2-(alpha-Hydroxyethyl)thiamine diphosphate + Enzyme N6-(lipoyl)lysine <=> [Dihydrolipoyllysine-residue acetyltransferase] S-acetyldihydrolipoyllysine + Thiamin diphosphate (R03270, EC 1.2.4.1). Catalysed by pyruvate dehydrogenase E1 component subunit alpha: pdhA.
(3) [Dihydrolipoyllysine-residue acetyltransferase] S-acetyldihydrolipoyllysine <=> Acetyl-CoA + Enzyme N6-(dihydrolipoyl)lysine. Reaction R02569.
* Alternative to steps 1-3: Pyruvate => Acetyl-CoA. Pyruvate + CoA + NAD+ <=> Acetyl-CoA + CO2 + NADH + H+ (R00209, EC 1.2.1.104). Catalysed by pyruvate dehydrogenase E1 component subunit alpha: pdhA; dihydrolipoyl dehydrogenase: lpdA (HEP80_17460). Alternatively: 2 Reduced ferredoxin + Acetyl-CoA + CO2 + 2 H+ <=> 2 Oxidized ferredoxin + Pyruvate + CoA (R01196, EC 1.2.7.1). Catalysed by pyruvate-ferredoxin/flavodoxin oxidoreductase: nifJ (HEP80_15495), nifJ (HEP80_21930). Alternatively: Pyruvate + CoA + Oxidized flavodoxin <=> Acetyl-CoA + CO2 + Reduced flavodoxin (R10866, EC 1.2.8.1). Catalysed by pyruvate-ferredoxin/flavodoxin oxidoreductase: nifJ.
(4) Enzyme N6-(dihydrolipoyl)lysine <=> Enzyme N6-(lipoyl)lysine. Enzyme N6-(dihydrolipoyl)lysine + NAD+ <=> Enzyme N6-(lipoyl)lysine + NADH + H+ (R07618, EC 1.8.1.4). Catalysed by dihydrolipoyl dehydrogenase: lpdA.

## Reaction sequence 2 (genes listed for only part of it)
(1) Oxaloacetate + Acetyl-CoA <=> Citrate. Reaction R00351.
(2) Citrate <=> Isocitrate. Citrate <=> cis-Aconitate + H2O (R01325, EC 4.2.1.3). Catalysed by aconitate hydratase 2 / 2-methylisocitrate dehydratase: acnB (HEP80_13655). Then: Isocitrate <=> cis-Aconitate + H2O (R01900, EC 4.2.1.3). Catalysed by aconitate hydratase 2 / 2-methylisocitrate dehydratase: acnB. Alternatively: Citrate <=> Isocitrate (R01324, EC 4.2.1.3). Catalysed by aconitate hydratase 2 / 2-methylisocitrate dehydratase: acnB.
(3) Isocitrate => 2-Oxoglutarate. Reaction R01899 then R00268 or R00267 or R00709.

## Further reactions
* Succinyl-CoA <=> Succinate. ATP + Succinate + CoA <=> ADP + Orthophosphate + Succinyl-CoA (R00405, EC 6.2.1.5). Catalysed by succinyl-CoA synthetase beta subunit: HEP80_18240.

This pathway is Citrate cycle (TCA cycle) - Dolichospermum sp. UKL201.
KEGG pathway doz00020
Class: Metabolism > Carbohydrate metabolism

The citrate cycle (TCA cycle, Krebs cycle) is an important aerobic pathway for the final steps of the oxidation of carbohydrates and fatty acids. The cycle starts with acetyl-CoA, the activated form of acetate, derived from glycolysis and pyruvate oxidation for carbohydrates and from beta oxidation of fatty acids. The two-carbon acetyl group in acetyl-CoA is transferred to the four-carbon compound of oxaloacetate to form the six-carbon compound of citrate. In a series of reactions two carbons in citrate are oxidized to CO2 and the reaction pathway supplies NADH for use in the oxidative phosphorylation and other metabolic processes. The pathway also supplies important precursor metabolites including 2-oxoglutarate. At the end of the cycle the remaining four-carbon part is transformed back to oxaloacetate. According to the genome sequence data, many organisms seem to lack genes for the full cycle, but contain genes for specific segments.

## Modules complete in this genome
* Citrate cycle, first carbon oxidation, oxaloacetate => 2-oxoglutarate (M00010)
* Pyruvate oxidation, pyruvate => acetyl-CoA (M00307)
